A KEGG organism pathway
Organism: Serratia sp. SCBI (Prokaryotes > Bacteria > Enterobacteria > Serratia)
Derived from the reference map by orthology, which does not show that the pathway is active here.
Only part of this genome's gene assignments is listed here.

## Reactions
  3-Chloro-2-methyldienelactone => 3-Chloro-2-methylmaleylacetate. 3-Chloro-2-methyldienelactone + H2O <=> 3-Chloro-2-methylmaleylacetate (R09220, EC 3.1.1.45). Catalysed by carboxymethylenebutenolidase: SERRSCBI_01080.
  2-Chloro-5-methyl-cis-dienelactone => 2-Chloro-5-methylmaleylacetate. 2-Chloro-5-methyl-cis-dienelactone + H2O <=> 2-Chloro-5-methylmaleylacetate (R09222, EC 3.1.1.45). Catalysed by carboxymethylenebutenolidase: SERRSCBI_01080.

The pathway described above: Toluene degradation - Serratia sp. SCBI
KEGG pathway sers00623
Class: Metabolism > Xenobiotics biodegradation and metabolism
